A KEGG organism pathway
Organism: Mycobacterium shigaense (Prokaryotes > Bacteria > Actinomycetota > Mycobacterium) (part 7 of 9)
Projected from a reference pathway through KEGG orthologs, so not all of it need apply to this organism.

## Further reactions
  Pyruvate <=> Mercaptopyruvate. Mercaptopyruvate + Thioredoxin <=> Hydrogen sulfide + Pyruvate + Thioredoxin disulfide (R03105, EC 2.8.1.2). Catalysed by thiosulfate/3-mercaptopyruvate sulfurtransferase: sseA (MSG_01152), sseB (MSG_03223), MSG_04369.
  Pyruvate <=> Acetate. Pyruvate + Ubiquinone + H2O <=> Acetate + Ubiquinol + CO2 (R03145, EC 1.2.5.1). Catalysed by pyruvate dehydrogenase (quinone): poxB (MSG_01321).
  L-Cysteine + [Enzyme]-cysteine <=> [Enzyme]-S-sulfanylcysteine. [Enzyme]-cysteine + L-Cysteine <=> [Enzyme]-S-sulfanylcysteine + L-Alanine (R07460, EC 2.8.1.7). Catalysed by cysteine desulfurase: MSG_01551.
  3-Sulfino-L-alanine <=> Hypotaurine. 3-Sulfino-L-alanine <=> Hypotaurine + CO2 (R02466, EC 4.1.1.15). Catalysed by glutamate decarboxylase: gadB.
  Taurine <=> L-Cysteate. L-Cysteate <=> Taurine + CO2 (R01682, EC 4.1.1.15). Catalysed by glutamate decarboxylase: gadB.
  Phosphoenolpyruvate <=> Pyruvate. Nucleoside triphosphate + Pyruvate <=> NDP + Phosphoenolpyruvate (R02320, EC 2.7.1.40). Catalysed by pyruvate kinase: pyk, MSG_02872.
  Phosphoenolpyruvate <=> Enolpyruvoyl-2-diphospho-5'-guanosine. Phosphoenolpyruvate + GTP <=> Enolpyruvoyl-2-diphospho-5'-guanosine + Diphosphate (R12646, EC 2.7.7.105). Catalysed by 2-phospho-L-lactate/phosphoenolpyruvate guanylyltransferase: cofC.
  Enolpyruvoyl-2-diphospho-5'-guanosine <=> Dehydro coenzyme F420-0. Enolpyruvoyl-2-diphospho-5'-guanosine + 7,8-Didemethyl-8-hydroxy-5-deazariboflavin <=> GMP + Dehydro coenzyme F420-0 (R12648, EC 2.7.8.28). Catalysed by LPPG:FO 2-phospho-L-lactate transferase: cofD.
  Dehydro coenzyme F420-0 <=> Coenzyme F420-0. Coenzyme F420-0 + FMN <=> Dehydro coenzyme F420-0 + Reduced FMN (R12720, EC 1.3.8.17). Catalysed by dehydro coenzyme F420 reductase / coenzyme F420-0:L-glutamate ligase / coenzyme F420-1:gamma-L-glutamate ligase: fbiB.
  Oxaloacetate <=> L-Aspartate. L-Aspartate + H2O + Oxygen <=> Oxaloacetate + Ammonia + Hydrogen peroxide (R00357, EC 1.4.3.16). Catalysed by L-aspartate oxidase: nadB.
  2-Oxoglutarate <=> Succinyl-CoA. 2-Oxoglutarate + CoA + NAD+ <=> Succinyl-CoA + CO2 + NADH + H+ (R08549, EC 1.2.1.105). Catalysed by dihydrolipoyl dehydrogenase: lpdC; multifunctional 2-oxoglutarate metabolism enzyme: kgd.
  D-Glutamate <=> D-Glutamine. D-Glutamine + H2O <=> D-Glutamate + Ammonia (R01579, EC 3.5.1.2). Catalysed by phosphoribosylformylglycinamidine synthase subunit PurQ / glutaminase: purQ.
  Lanosterol <=> 4,4-Dimethyl-5alpha-cholesta-8,14,24-trien-3beta-ol. Lanosterol + 6 Reduced ferredoxin + 6 H+ + 3 Oxygen <=> 4,4-Dimethyl-5alpha-cholesta-8,14,24-trien-3beta-ol + Formate + 6 Oxidized ferredoxin + 4 H2O (R12323, EC 1.14.15.36). Catalysed by sterol 14alpha-demethylase: MSG_04432.
  2-Hydroxy-2,4-pentadienoate <=> 2-Hydroxy-6-oxonona-2,4-diene-1,9-dioate. 2-Hydroxy-2,4-pentadienoate + Succinate <=> 2-Hydroxy-6-oxonona-2,4-diene-1,9-dioate + H2O (R02603, EC 3.7.1.14). Catalysed by 2-hydroxy-6-oxonona-2,4-dienedioate hydrolase: MSG_04265, MSG_04316.
  2-Methylpropanoyl-CoA <=> 2-Methylprop-2-enoyl-CoA. 2-Methylpropanoyl-CoA + Acceptor <=> 2-Methylprop-2-enoyl-CoA + Reduced acceptor (R02661, EC 1.3.8.5, 1.3.8.7). Catalysed by acyl-CoA dehydrogenase: MSG_00034, MSG_00141, fadE1, MSG_00313, fadE4, MSG_01376, fadE23, MSG_02031, MSG_02033, fadE13, MSG_04282, MSG_04810; short-chain 2-methylacyl-CoA dehydrogenase: fadE19 (MSG_03512).
  2-Methylprop-2-enoyl-CoA <=> (S)-3-Hydroxyisobutyryl-CoA. 2-Methylprop-2-enoyl-CoA + H2O <=> (S)-3-Hydroxyisobutyryl-CoA (R04224, EC 4.2.1.17). Catalysed by enoyl-CoA hydratase: echA17, echA12, echA14, echA8; 3-hydroxyacyl-CoA dehydrogenase / enoyl-CoA hydratase / 3-hydroxybutyryl-CoA epimerase: fadB.
  (S)-3-Hydroxyisobutyrate <=> (S)-Methylmalonate semialdehyde. (S)-3-Hydroxyisobutyrate + NAD+ <=> (S)-Methylmalonate semialdehyde + NADH + H+ (R05066, EC 1.1.1.31). Catalysed by 3-hydroxyisobutyrate dehydrogenase: mmsB (MSG_00964), MSG_04272.
  (S)-Methylmalonate semialdehyde <=> Propanoyl-CoA. (S)-Methylmalonate semialdehyde + CoA + NAD+ <=> Propanoyl-CoA + CO2 + NADH + H+ (R00935, EC 1.2.1.27). Catalysed by malonate-semialdehyde dehydrogenase (acetylating) / methylmalonate-semialdehyde dehydrogenase: mmsA.
  (S)-Methylmalonate semialdehyde <=> Methylmalonate. (S)-Methylmalonate semialdehyde + NAD+ + H2O <=> Methylmalonate + NADH + H+ (R03869, EC 1.2.1.3). Catalysed by aldehyde dehydrogenase (NAD+): MSG_00237, MSG_00310, MSG_00415, MSG_03551, MSG_03802, MSG_03871, aldA_2.
  (S)-Methylmalonate semialdehyde <=> L-3-Aminoisobutanoate. L-3-Aminoisobutanoate + 2-Oxoglutarate <=> (S)-Methylmalonate semialdehyde + L-Glutamate (R04188, EC 2.6.1.22). Catalysed by 4-aminobutyrate aminotransferase / (S)-3-amino-2-methylpropionate transaminase / 5-aminovalerate transaminase: gabT.
  2-Phenylacetamide <=> Phenylacetic acid. 2-Phenylacetamide + H2O <=> Phenylacetic acid + Ammonia (R02540, EC 3.5.1.4). Catalysed by amidase: amiC (MSG_01684), amiA2 (MSG_03357), amiB2 (MSG_03732), MSG_04336.
  Phenylacetic acid <=> Phenylacetaldehyde. Phenylacetaldehyde + NAD+ + H2O <=> Phenylacetic acid + NADH + H+ (R02536, EC 1.2.1.39). Catalysed by phenylacetaldehyde dehydrogenase: dhaS_2 (MSG_03270).
  Benzene-1,2,4-triol <=> 2-Maleylacetate. Benzene-1,2,4-triol + Oxygen <=> 2-Maleylacetate (R03891, EC 1.13.11.37). Catalysed by hydroxyquinol 1,2-dioxygenase: MSG_03203.
  Benzene-1,2,4-triol <=> 3-Hydroxy-cis,cis-muconate. Benzene-1,2,4-triol + Oxygen <=> 3-Hydroxy-cis,cis-muconate (R04061, EC 1.13.11.37). Catalysed by hydroxyquinol 1,2-dioxygenase: MSG_03203.
  L-Phenylalanine <=> 2-Phenylacetamide. L-Phenylalanine + Oxygen <=> 2-Phenylacetamide + CO2 (R00698, EC 1.11.1.21). Catalysed by catalase-peroxidase: katG2 (MSG_02749).
  4-Hydroxyphenylacetaldehyde <=> 4-Hydroxyphenylacetate. 4-Hydroxyphenylacetaldehyde + NAD+ + H2O <=> 4-Hydroxyphenylacetate + NADH + H+ (R02695, EC 1.2.1.39). Catalysed by phenylacetaldehyde dehydrogenase: dhaS_2.
  Mandelonitrile <=> Prunasin. Prunasin + H2O <=> Mandelonitrile + D-Glucose (R02558, EC 3.2.1.21). Catalysed by beta-glucosidase: bglS (MSG_00375).
  Prunasin <=> Amygdalin. Prunasin + D-Glucose <=> Amygdalin + H2O (R02985, EC 3.2.1.21). Catalysed by beta-glucosidase: bglS.
  Quercetin <=> Isoquercitrin. Isoquercitrin + H2O <=> Quercetin + beta-D-Glucose (R13065, EC 3.2.1.21). Catalysed by beta-glucosidase: bglS.
  4-Coumaryl alcohol <=> p-Hydroxyphenyl lignin (R04007, EC 1.11.1.21). Catalysed by catalase-peroxidase: katG2.
  Coniferyl alcohol <=> Guaiacyl lignin (R02596, EC 1.11.1.21). Catalysed by catalase-peroxidase: katG2.
  Sinapyl alcohol <=> Syringyl lignin (R03919, EC 1.11.1.21). Catalysed by catalase-peroxidase: katG2.
  Itaconate <=> Itaconyl-CoA. ATP + Itaconate + CoA <=> ADP + Orthophosphate + Itaconyl-CoA (R02404, EC 6.2.1.5). Catalysed by succinyl-CoA synthetase alpha subunit: MSG_04085; succinyl-CoA synthetase beta subunit: sucC.
  D-Fructose 6-phosphate <=> D-Fructose 1,6-bisphosphate. Diphosphate + D-Fructose 6-phosphate <=> Orthophosphate + D-Fructose 1,6-bisphosphate (R00764, EC 2.7.1.90). Catalysed by ATP-dependent phosphofructokinase / diphosphate-dependent phosphofructokinase: pfkA.
  GTP <=> GMP. GTP + H2O <=> GMP + Diphosphate (R00426, EC 3.6.1.9). Catalysed by nucleoside triphosphate diphosphatase: mazG.
  GTP <=> Guanosine 3'-diphosphate 5'-triphosphate. ATP + GTP <=> AMP + Guanosine 3'-diphosphate 5'-triphosphate (R00429, EC 2.7.6.5). Catalysed by GTP diphosphokinase / guanosine-3',5'-bis(diphosphate) 3'-diphosphatase: relA (MSG_01962).
  Guanosine 3'-diphosphate 5'-triphosphate <=> Guanosine 3',5'-bis(diphosphate). Guanosine 3'-diphosphate 5'-triphosphate + H2O <=> Guanosine 3',5'-bis(diphosphate) + Orthophosphate (R03409, EC 3.6.1.11, 3.6.1.40). Catalysed by exopolyphosphatase / guanosine-5'-triphosphate,3'-diphosphate pyrophosphatase: MSG_00713, MSG_03985.
  Guanosine 3',5'-bis(diphosphate) <=> GDP. Guanosine 3',5'-bis(diphosphate) + H2O <=> GDP + Diphosphate (R00336, EC 3.1.7.2). Catalysed by GTP diphosphokinase / guanosine-3',5'-bis(diphosphate) 3'-diphosphatase: relA.
  GDP <=> GTP. GTP + Pyruvate <=> GDP + Phosphoenolpyruvate (R00430, EC 2.7.1.40). Catalysed by pyruvate kinase: pyk, MSG_02872.
  GTP <=> 3',5'-Cyclic GMP. GTP <=> 3',5'-Cyclic GMP + Diphosphate (R00434, EC 4.6.1.1). Catalysed by adenylate cyclase: cyaA (MSG_01029), cya (MSG_02284), MSG_02440, MSG_03730, MSG_03929, MSG_04634.
  Guanosine <=> Guanine. Guanosine + H2O <=> Guanine + D-Ribose (R01677, EC 3.2.2.1). Catalysed by purine nucleosidase: MSG_01054.
  Guanine <=> GMP. GMP + Diphosphate <=> Guanine + 5-Phospho-alpha-D-ribose 1-diphosphate (R01229, EC 2.4.2.8). Catalysed by hypoxanthine phosphoribosyltransferase: hpt (MSG_04619).
  Xanthosine <=> Xanthine. Xanthosine + H2O <=> Xanthine + D-Ribose (R02143, EC 3.2.2.1). Catalysed by purine nucleosidase: MSG_01054.
  Xanthine <=> Xanthosine 5'-phosphate. Xanthosine 5'-phosphate + Diphosphate <=> Xanthine + 5-Phospho-alpha-D-ribose 1-diphosphate (R02142, EC 2.4.2.8). Catalysed by hypoxanthine phosphoribosyltransferase: hpt.
  Xanthosine <=> Xanthine. Xanthosine + Orthophosphate <=> Xanthine + alpha-D-Ribose 1-phosphate (R02297, EC 2.4.2.1). Catalysed by purine-nucleoside phosphorylase: punA.
  dGTP <=> dGMP. dGTP + H2O <=> dGMP + Diphosphate (R01855, EC 3.6.1.-). Catalysed by XTP/dITP diphosphohydrolase: rdgB (MSG_03631); XTP/dITP diphosphohydrolase: rdgB (MSG_03631), mazG.
  dGTP <=> Deoxyguanosine. dGTP + H2O <=> Deoxyguanosine + Triphosphate (R01856, EC 3.1.5.1). Catalysed by dGTPase: MSG_03347.
  Deoxyguanosine <=> Guanine. Deoxyguanosine + Orthophosphate <=> Guanine + 2-Deoxy-D-ribose 1-phosphate (R01969, EC 2.4.2.1). Catalysed by purine-nucleoside phosphorylase: punA.
  Dihydrofolate <=> Folate. Dihydrofolate + NAD+ <=> Folate + NADH + H+ (R02235, EC 1.5.1.3). Catalysed by dihydrofolate reductase: folA.
  Folate <=> Tetrahydrofolate. Tetrahydrofolate + 2 NAD+ <=> Folate + 2 NADH + 2 H+ (R00937, EC 1.5.1.3). Catalysed by dihydrofolate reductase: folA.
  Folinic acid <=> 5,10-Methenyltetrahydrofolate. ATP + Folinic acid + H+ <=> ADP + Orthophosphate + 5,10-Methenyltetrahydrofolate (R02301, EC 6.3.3.2). Catalysed by 5-formyltetrahydrofolate cyclo-ligase: MSG_04057.
  Tetrahydrofolate <=> 10-Formyltetrahydrofolate. L-Methionyl-tRNA + 10-Formyltetrahydrofolate <=> Tetrahydrofolate + N-Formylmethionyl-tRNA (R03940, EC 2.1.2.9). Catalysed by methionyl-tRNA formyltransferase: MSG_01018, fmt (MSG_02085).
  Tetrahydrofolate <=> 5,10-Methenyltetrahydrofolate. 5'-Phosphoribosylglycinamide + 5,10-Methenyltetrahydrofolate + H2O <=> 5'-Phosphoribosyl-N-formylglycinamide + Tetrahydrofolate (R04326, EC 2.1.2.2). Catalysed by phosphoribosylglycinamide formyltransferase 1: purN.
  Folate <=> Tetrahydrofolate. Tetrahydrofolate + 2 NADP+ <=> Folate + 2 NADPH + 2 H+ (R00940, EC 1.5.1.3). Catalysed by dihydrofolate reductase: folA.
  Dihydrofolate <=> Folate. Dihydrofolate + NADP+ <=> Folate + NADPH + H+ (R02236, EC 1.5.1.3). Catalysed by dihydrofolate reductase: folA.
  L-Methionine <=> Methanethiol. O-Acetyl-L-homoserine + Methanethiol <=> L-Methionine + Acetate (R00651, EC 2.5.1.49). Catalysed by O-acetylhomoserine (thiol)-lyase: metC (MSG_01090).
  Thiosulfate <=> Sulfite. Thiosulfate + Cyanide ion <=> Sulfite + Thiocyanate (R01931, EC 2.8.1.1). Catalysed by thiosulfate/3-mercaptopyruvate sulfurtransferase: sseA, sseB, MSG_04369.
  Adenylyl sulfate <=> P1,P4-Bis(5'-adenosyl)tetraphosphate. Adenylyl sulfate + ATP <=> Sulfate + P1,P4-Bis(5'-adenosyl)tetraphosphate (R01618, EC 2.7.7.53). Catalysed by ATP adenylyltransferase: MSG_01934.
  AMP <=> Adenosine. ATP + Adenosine <=> ADP + AMP (R00185, EC 2.7.1.20). Catalysed by adenosine kinase: adoK (MSG_03095).
  Adenosine <=> Adenine. Adenosine + H2O <=> Adenine + D-Ribose (R01245, EC 3.2.2.1). Catalysed by purine nucleosidase: MSG_01054.
  Adenosine <=> Adenine. Adenosine + Orthophosphate <=> Adenine + alpha-D-Ribose 1-phosphate (R01561, EC 2.4.2.1). Catalysed by purine-nucleoside phosphorylase: punA; purine-nucleoside/S-methyl-5'-thioadenosine phosphorylase / adenosine deaminase: MSG_03040.
  AMP <=> Adenine. AMP + Diphosphate <=> Adenine + 5-Phospho-alpha-D-ribose 1-diphosphate (R00190, EC 2.4.2.7). Catalysed by adenine phosphoribosyltransferase: apt (MSG_01961).
  P1,P4-Bis(5'-adenosyl)tetraphosphate <=> ADP. ADP + ATP <=> Orthophosphate + P1,P4-Bis(5'-adenosyl)tetraphosphate (R00126, EC 2.7.7.53). Catalysed by ATP adenylyltransferase: MSG_01934.
  ATP <=> AMP. ATP + H2O <=> AMP + Diphosphate (R00087, EC 3.6.1.9). Catalysed by nucleoside triphosphate diphosphatase: mazG.
  ATP <=> 3',5'-Cyclic AMP. ATP <=> 3',5'-Cyclic AMP + Diphosphate (R00089, EC 4.6.1.1). Catalysed by adenylate cyclase: cyaA, cya, MSG_02440, MSG_03730, MSG_03929, MSG_04634.
  dATP <=> dADP. dATP + Pyruvate <=> dADP + Phosphoenolpyruvate (R01138, EC 2.7.1.40). Catalysed by pyruvate kinase: pyk, MSG_02872.
  dADP <=> dAMP. ATP + dAMP <=> ADP + dADP (R01547, EC 2.7.4.3). Catalysed by adenylate kinase: adk.
  Deoxyadenosine <=> Deoxyinosine. Deoxyadenosine + H2O <=> Deoxyinosine + Ammonia (R02556, EC 3.5.4.4). Catalysed by adenosine deaminase: add.
  Deoxyadenosine <=> Adenine. Deoxyadenosine + Orthophosphate <=> Adenine + 2-Deoxy-D-ribose 1-phosphate (R02557, EC 2.4.2.1). Catalysed by purine-nucleoside phosphorylase: punA.
  Methanesulfonic acid <=> Sulfite. Methanesulfonic acid + NADH + H+ + Oxygen <=> Formaldehyde + NAD+ + Sulfite + H2O (R09513, EC 1.14.13.111). Catalysed by toluene monooxygenase system ferredoxin subunit: MSG_02602.
  Methanesulfonic acid <=> Sulfite. Methanesulfonic acid + Reduced FMN + Oxygen <=> FMN + Sulfite + H2O + Formaldehyde (R10206, EC 1.14.14.34, 1.14.14.5). Catalysed by alkanesulfonate monooxygenase: MSG_00137, MSG_00742.
  Cob(I)yrinate a,c diamide <=> Adenosyl cobyrinate a,c diamide. Cob(I)yrinate a,c diamide + ATP <=> Adenosyl cobyrinate a,c diamide + Triphosphate (R05220, EC 2.5.1.17). Catalysed by cob(I)alamin adenosyltransferase: MSG_03662; cob(I)alamin adenosyltransferase: cobO.
  1-(5'-Phosphoribosyl)-5-amino-4-imidazolecarboxamide <=> 5-Amino-4-imidazolecarboxyamide. 1-(5'-Phosphoribosyl)-5-amino-4-imidazolecarboxamide + Diphosphate <=> 5-Amino-4-imidazolecarboxyamide + 5-Phospho-alpha-D-ribose 1-diphosphate (R04378, EC 2.4.2.7). Catalysed by adenine phosphoribosyltransferase: apt.
  Inosine <=> Hypoxanthine. Inosine + H2O <=> Hypoxanthine + D-Ribose (R01770, EC 3.2.2.1). Catalysed by purine nucleosidase: MSG_01054.
  Hypoxanthine <=> Deoxyinosine. Deoxyinosine + Orthophosphate <=> Hypoxanthine + 2-Deoxy-D-ribose 1-phosphate (R02748, EC 2.4.2.1). Catalysed by purine-nucleoside phosphorylase: punA.
  IMP <=> Hypoxanthine. IMP + Diphosphate <=> Hypoxanthine + 5-Phospho-alpha-D-ribose 1-diphosphate (R01132, EC 2.4.2.8). Catalysed by hypoxanthine phosphoribosyltransferase: hpt.
  IMP <=> GMP. IMP + Ammonia + NADP+ <=> GMP + NADPH + H+ (R01134, EC 1.7.1.7). Catalysed by GMP reductase: guaB1 (MSG_02613).
  Dimethylallyl diphosphate <=> tRNA containing 6-isopentenyladenosine. Dimethylallyl diphosphate + tRNA adenine <=> Diphosphate + tRNA containing 6-isopentenyladenosine (R01122, EC 2.5.1.75). Catalysed by tRNA dimethylallyltransferase: miaA (MSG_01803).
  3-Methyl-2-oxobutanoic acid <=> L-Valine. L-Valine + Pyruvate <=> 3-Methyl-2-oxobutanoic acid + L-Alanine (R01215, EC 2.6.1.66). Catalysed by alanine-synthesizing transaminase: MSG_00541.
  D-Fructose <=> D-Fructose 6-phosphate. ATP + D-Fructose <=> ADP + D-Fructose 6-phosphate (R00760, EC 2.7.1.4). Catalysed by fructokinase: MSG_04110.
  D-Fructose 1-phosphate <=> Glycerone phosphate. D-Fructose 1-phosphate <=> Glycerone phosphate + D-Glyceraldehyde (R02568, EC 4.1.2.13). Catalysed by fructose-bisphosphate aldolase, class I: fda; fructose-bisphosphate aldolase, class II: fba.
  alpha-D-Glucose <=> beta-D-Glucose (R01602, EC 5.1.3.3). Catalysed by aldose 1-epimerase: MSG_00565.
  beta-D-Glucose <=> beta-D-Glucose 6-phosphate. ATP + beta-D-Glucose <=> ADP + beta-D-Glucose 6-phosphate (R01600, EC 2.7.1.2). Catalysed by glucokinase: MSG_00849.
  beta-D-Glucose <=> beta-D-Glucose 6-phosphate. Polyphosphate + beta-D-Glucose <=> Polyphosphate + beta-D-Glucose 6-phosphate (R02187, EC 2.7.1.63). Catalysed by polyphosphate glucokinase: ppgK.
  CTP <=> CMP. CTP + H2O <=> CMP + Diphosphate (R00515, EC 3.6.1.9, 3.6.1.-). Catalysed by nucleoside triphosphate diphosphatase: mazG; nucleoside triphosphate pyrophosphatase: MSG_01153.
  Cytidine <=> Uridine. Cytidine + H2O <=> Uridine + Ammonia (R01878, EC 3.5.4.5). Catalysed by cytidine deaminase: cdd (MSG_01113).
  CDP <=> CMP. ATP + CMP <=> ADP + CDP (R00512, EC 2.7.4.25). Catalysed by CMP/dCMP kinase: cmk (MSG_02380).
  dCTP <=> dUTP. dCTP + H2O <=> dUTP + Ammonia (R02325, EC 3.5.4.13). Catalysed by dCTP deaminase: dcd (MSG_00533).
  dUDP <=> dUMP. ATP + dUMP <=> ADP + dUDP (R02098, EC 2.7.4.9). Catalysed by dTMP kinase: tmk.
  D-Proline <=> 1-Pyrroline-2-carboxylate. D-Proline + Oxygen <=> 1-Pyrroline-2-carboxylate + Hydrogen peroxide (R02894, EC 1.4.3.3). Catalysed by D-amino-acid oxidase: MSG_02264.
  L-Serine <=> L-Cysteine. L-Serine + Hydrogen sulfide <=> L-Cysteine + H2O (R00891, EC 4.2.1.22). Catalysed by cystathionine beta-synthase: cbs.
  L-Serine <=> 5,10-Methylenetetrahydromethanopterin. L-Serine + 5,6,7,8-Tetrahydromethanopterin <=> 5,10-Methylenetetrahydromethanopterin + Glycine + H2O (R09099, EC 2.1.2.1). Catalysed by glycine hydroxymethyltransferase: glyA.
  Chitobiose <=> N-Acetyl-D-glucosamine. Chitobiose + H2O <=> 2 N-Acetyl-D-glucosamine (R00022, EC 3.2.1.52). Catalysed by beta-N-acetylhexosaminidase: MSG_00437.
  Uroporphyrinogen I <=> Coproporphyrinogen I. Uroporphyrinogen I <=> Coproporphyrinogen I + 4 CO2 (R04972, EC 4.1.1.37). Catalysed by uroporphyrinogen decarboxylase: hemE.
  Protoporphyrin <=> Magnesium protoporphyrin. ATP + Protoporphyrin + Magnesium cation + H2O <=> ADP + Orthophosphate + Magnesium protoporphyrin + 2 H+ (R03877, EC 6.6.1.1). Catalysed by magnesium chelatase subunit D: MSG_01717; magnesium chelatase subunit I: MSG_04078.
  Heme <=> Heme O. Heme + H2O + trans,trans-Farnesyl diphosphate <=> Heme O + Diphosphate (R07411, EC 2.5.1.141). Catalysed by heme o synthase: ctaB (MSG_02124).
  Heme O <=> Heme A. Heme O + H2O + 2 Acceptor <=> Heme A + 2 Reduced acceptor (R07412, EC 1.17.99.9). Catalysed by heme a synthase: MSG_02127.
  Hydroxyproline <=> L-1-Pyrroline-3-hydroxy-5-carboxylate. Hydroxyproline + NAD+ <=> L-1-Pyrroline-3-hydroxy-5-carboxylate + NADH + H+ (R03291, EC 1.5.1.2). Catalysed by pyrroline-5-carboxylate reductase: proC.
  Hydroxyproline <=> L-1-Pyrroline-3-hydroxy-5-carboxylate. Hydroxyproline + NADP+ <=> L-1-Pyrroline-3-hydroxy-5-carboxylate + NADPH + H+ (R03293, EC 1.5.1.2). Catalysed by pyrroline-5-carboxylate reductase: proC.
  alpha-D-Ribose 1-phosphate <=> D-Ribose 5-phosphate (R01057, EC 5.4.2.2). Catalysed by phosphoglucomutase: pgm.
  UMP <=> UTP. UTP + H2O <=> UMP + Diphosphate (R00662, EC 3.6.1.9, 3.6.1.-). Catalysed by nucleoside triphosphate diphosphatase: mazG; nucleoside triphosphate pyrophosphatase: MSG_01153.
  UMP <=> Uracil. UMP + Diphosphate <=> Uracil + 5-Phospho-alpha-D-ribose 1-diphosphate (R00966, EC 2.4.2.9). Catalysed by uracil phosphoribosyltransferase: upp (MSG_01125); pyrimidine operon attenuation protein / uracil phosphoribosyltransferase: pyrR (MSG_02063).
  Thiamin diphosphate <=> Thiamin monophosphate. Thiamin diphosphate + H2O <=> Thiamin monophosphate + Orthophosphate (R00615, EC 3.6.1.-). Catalysed by ribosome biogenesis GTPase / thiamine phosphate phosphatase: MSG_01229.
  Thiamin diphosphate <=> Thiamin triphosphate. Thiamin diphosphate + ADP <=> Thiamin triphosphate + AMP (R11319, EC 2.7.4.3). Catalysed by adenylate kinase: adk.
  Inositol 1-phosphate <=> myo-Inositol. Inositol 1-phosphate + H2O <=> myo-Inositol + Orthophosphate (R01185, EC 3.1.3.25). Catalysed by myo-inositol-1(or 4)-monophosphatase: suhB, impA.
  1-Phosphatidyl-D-myo-inositol <=> Phosphatidyl-myo-inositol monomannoside. GDP-D-mannose + 1-Phosphatidyl-D-myo-inositol <=> GDP + Phosphatidyl-myo-inositol monomannoside (R12038, EC 2.4.1.345). Catalysed by phosphatidyl-myo-inositol alpha-mannosyltransferase: pimA (MSG_01937).
  Phosphatidyl-myo-inositol monomannoside <=> Triacylated phosphatidyl-myo-inositol monomannoside. Acyl-CoA + Phosphatidyl-myo-inositol monomannoside <=> CoA + Triacylated phosphatidyl-myo-inositol monomannoside (R12039, EC 2.3.1.265). Catalysed by phosphatidylinositol dimannoside acyltransferase: MSG_01936.
  Triacylated phosphatidyl-myo-inositol monomannoside <=> Triacylated phosphatidyl-myo-inositol dimannoside. GDP-D-mannose + Triacylated phosphatidyl-myo-inositol monomannoside <=> GDP + Triacylated phosphatidyl-myo-inositol dimannoside (R12041, EC 2.4.1.346). Catalysed by phosphatidyl-myo-inositol dimannoside synthase: pimB (MSG_03079).
  Triacylated phosphatidyl-myo-inositol dimannoside <=> Triacylated phosphatidyl-myo-inositol trimannoside. GDP-D-mannose + Triacylated phosphatidyl-myo-inositol dimannoside <=> GDP + Triacylated phosphatidyl-myo-inositol trimannoside (R11994, EC 2.4.1.-). Catalysed by alpha-1,6-mannosyltransferase: MSG_03221.
  Phosphatidyl-myo-inositol monomannoside <=> Phosphatidyl-myo-inositol dimannoside. GDP-D-mannose + Phosphatidyl-myo-inositol monomannoside <=> GDP + Phosphatidyl-myo-inositol dimannoside (R12040, EC 2.4.1.346). Catalysed by phosphatidyl-myo-inositol dimannoside synthase: pimB.
  Phosphatidyl-myo-inositol dimannoside <=> Triacylated phosphatidyl-myo-inositol dimannoside. Acyl-CoA + Phosphatidyl-myo-inositol dimannoside <=> CoA + Triacylated phosphatidyl-myo-inositol dimannoside (R12042, EC 2.3.1.265). Catalysed by phosphatidylinositol dimannoside acyltransferase: MSG_01936.
  Menaquinone <=> Menaquinol. Menaquinone + H+ + NADH <=> Menaquinol + NAD+ (R02964, EC 1.6.5.2). Catalysed by NAD(P)H dehydrogenase (quinone): wrbA (MSG_01574); NAD(P)H dehydrogenase (quinone): MSG_02514.
  2-Polyprenyl-6-methoxy-1,4-benzoquinone <=> 2-Polyprenyl-3-methyl-6-methoxy-1,4-benzoquinone. 2-Polyprenyl-6-methoxy-1,4-benzoquinone + S-Adenosyl-L-methionine <=> 2-Polyprenyl-3-methyl-6-methoxy-1,4-benzoquinone + S-Adenosyl-L-homocysteine (R08774). Catalysed by demethylmenaquinone methyltransferase / 2-methoxy-6-polyprenyl-1,4-benzoquinol methylase: menG_1, ubiE_1.
  Links Ubiquinol and Ubiquinone. 2 Ubiquinol + Oxygen + 4 H+ <=> 2 Ubiquinone + 2 H2O + 4 H+ (R11325, EC 7.1.1.7). Catalysed by cytochrome bd ubiquinol oxidase subunit I: cydA (MSG_02282); cytochrome bd ubiquinol oxidase subunit II: cydB (MSG_02281).
  meso-2,6-Diaminoheptanedioate <=> UDP-N-acetylmuramoyl-L-alanyl-gamma-D-glutamyl-meso-2,6-diaminopimelate. ATP + UDP-N-acetylmuramoyl-L-alanyl-D-glutamate + meso-2,6-Diaminoheptanedioate <=> ADP + Orthophosphate + UDP-N-acetylmuramoyl-L-alanyl-gamma-D-glutamyl-meso-2,6-diaminopimelate (R02788, EC 6.3.2.13). Catalysed by UDP-N-acetylmuramoyl-L-alanyl-D-glutamate--2,6-diaminopimelate ligase: murE (MSG_03049).
  UDP-N-acetylmuramoyl-L-alanyl-gamma-D-glutamyl-meso-2,6-diaminopimelate <=> UDP-N-acetylmuramoyl-L-alanyl-D-glutamyl-6-carboxy-L-lysyl-D-alanyl-D-alanine. ATP + UDP-N-acetylmuramoyl-L-alanyl-gamma-D-glutamyl-meso-2,6-diaminopimelate + D-Alanyl-D-alanine <=> ADP + Orthophosphate + UDP-N-acetylmuramoyl-L-alanyl-D-glutamyl-6-carboxy-L-lysyl-D-alanyl-D-alanine (R04617, EC 6.3.2.10). Catalysed by UDP-N-acetylmuramoyl-tripeptide--D-alanyl-D-alanine ligase: murF (MSG_03048).
  UDP-N-acetylmuramoyl-L-alanyl-D-glutamyl-6-carboxy-L-lysyl-D-alanyl-D-alanine <=> Undecaprenyl-diphospho-N-acetylmuramoyl-L-alanyl-D-glutamyl-meso-2,6-diaminopimeloyl-D-alanyl-D-alanine. UDP-N-acetylmuramoyl-L-alanyl-D-glutamyl-6-carboxy-L-lysyl-D-alanyl-D-alanine + di-trans,poly-cis-Undecaprenyl phosphate <=> UMP + Undecaprenyl-diphospho-N-acetylmuramoyl-L-alanyl-D-glutamyl-meso-2,6-diaminopimeloyl-D-alanyl-D-alanine (R05630, EC 2.7.8.13). Catalysed by phospho-N-acetylmuramoyl-pentapeptide-transferase: mraY (MSG_03047).
  Undecaprenyl-diphospho-N-acetylmuramoyl-L-alanyl-D-glutamyl-meso-2,6-diaminopimeloyl-D-alanyl-D-alanine <=> Undecaprenyl-diphospho-N-acetylmuramoyl-(N-acetylglucosamine)-L-alanyl-D-glutamyl-meso-2,6-diaminopimeloyl-D-alanyl-D-alanine. Undecaprenyl-diphospho-N-acetylmuramoyl-L-alanyl-D-glutamyl-meso-2,6-diaminopimeloyl-D-alanyl-D-alanine + UDP-N-acetyl-alpha-D-glucosamine <=> Undecaprenyl-diphospho-N-acetylmuramoyl-(N-acetylglucosamine)-L-alanyl-D-glutamyl-meso-2,6-diaminopimeloyl-D-alanyl-D-alanine + UDP (R05032, EC 2.4.1.227). Catalysed by UDP-N-acetylglucosamine--N-acetylmuramyl-(pentapeptide) pyrophosphoryl-undecaprenol N-acetylglucosamine transferase: murG (MSG_03044).
  UDP-glucose <=> D-Glucose 1-phosphate. UDP-glucose + H2O <=> UMP + D-Glucose 1-phosphate (R00287, EC 3.6.1.9). Catalysed by nucleoside triphosphate diphosphatase: mazG.
  Sucrose <=> D-Glucose + D-Fructose. Sucrose + H2O <=> D-Fructose + D-Glucose (R00801, EC 3.2.1.20). Catalysed by alpha-glucosidase: aglA (MSG_03477).
  alpha,alpha-Trehalose <=> D-Glucose. alpha,alpha-Trehalose + H2O <=> 2 D-Glucose (R00010, EC 3.2.1.28). Catalysed by alpha,alpha-trehalase: MSG_03888; alpha,alpha-trehalase: MSG_03399.
  UDP-glucose <=> alpha,alpha'-Trehalose 6-phosphate. UDP-glucose + alpha-D-Glucose 6-phosphate <=> UDP + alpha,alpha'-Trehalose 6-phosphate (R02737, EC 2.4.1.15). Catalysed by trehalose 6-phosphate synthase: otsA (MSG_04476).
  alpha,alpha'-Trehalose 6-phosphate <=> alpha,alpha-Trehalose. alpha,alpha'-Trehalose 6-phosphate + H2O <=> alpha,alpha-Trehalose + Orthophosphate (R02778, EC 3.1.3.12). Catalysed by trehalose 6-phosphate phosphatase: otsB (MSG_01059).
  Cellobiose <=> D-Glucose. Cellobiose + H2O <=> 2 D-Glucose (R00306, EC 3.2.1.21). Catalysed by beta-glucosidase: bglS.
  Cellulose <=> Cellodextrin. Cellulose + H2O <=> Cellulose + Cellodextrin (R11307, EC 3.2.1.4). Catalysed by endoglucanase: celA1 (MSG_00093).
  Cellodextrin <=> Cellobiose. Cellodextrin + (n-2) H2O <=> (n-2) D-Glucose + Cellobiose (R02887, EC 3.2.1.21). Catalysed by beta-glucosidase: bglS.
  Cellodextrin <=> Cellobiose (R11308, EC 3.2.1.4). Catalysed by endoglucanase: celA1.
  beta-D-Glucoside <=> D-Glucose. beta-D-Glucoside + H2O <=> D-Glucose + ROH (R03527, EC 3.2.1.21). Catalysed by beta-glucosidase: bglS.
  D-Glucuronolactone <=> D-Glucarate. D-Glucuronolactone + NAD+ + 2 H2O <=> D-Glucarate + NADH + H+ (R02957, EC 1.2.1.3). Catalysed by aldehyde dehydrogenase (NAD+): MSG_00237, MSG_00310, MSG_00415, MSG_03551, MSG_03802, MSG_03871, aldA_2.
  O-Succinyl-L-homoserine <=> 2-Oxobutanoate. O-Succinyl-L-homoserine + H2O <=> 2-Oxobutanoate + Succinate + Ammonia (R00999, EC 2.5.1.48). Catalysed by cystathionine gamma-synthase: metB.
  O-Succinyl-L-homoserine <=> L-Homocysteine. O-Succinyl-L-homoserine + Hydrogen sulfide <=> L-Homocysteine + Succinate (R01288, EC 2.5.1.48, 2.5.1.-). Catalysed by cystathionine gamma-synthase: metB; O-succinylhomoserine sulfhydrylase: metZ (MSG_00588).
  Indole-3-acetaldehyde <=> Indole-3-acetate. Indole-3-acetaldehyde + NAD+ + H2O <=> Indole-3-acetate + NADH + H+ (R02678, EC 1.2.1.3). Catalysed by aldehyde dehydrogenase (NAD+): MSG_00237, MSG_00310, MSG_00415, MSG_03551, MSG_03802, MSG_03871, aldA_2.

Name of this pathway: Metabolic pathways - Mycobacterium shigaense
KEGG pathway mshg01100
